One carbon pool by folate in Zymomonas mobilis subsp. mobilis (strain ATCC 31821 / ZM4 / CP4)
Subsystem of Path2Models BMID000000141262, a genome-scale metabolic model of Zymomonas mobilis subsp. mobilis (strain ATCC 31821 / ZM4 / CP4). It holds 23 reactions and 12 genes.
The model assigns no subsystems; reactions are grouped by the KEGG pathway of their KEGG reaction, so a group may be only a fragment of its pathway. Arrows are two-way because the pipeline did not curate directions.

- (6R)-5,10-methylenetetrahydrofolate + dUMP ⇌ dTMP + dihydrofolate(2-) in the intracellular. 5,10-Methylenetetrahydrofolate:dUMP C-methyltransferase (EC 2.1.1.45), encoded by ZMO1755.
- H(+) + NADH(2-) + dihydrofolate(2-) ⇌ (6S)-5,6,7,8-tetrahydrofolate + NAD(+) in the intracellular. 5,6,7,8-tetrahydrofolate:NAD+ oxidoreductase (EC 1.5.1.3), encoded by ZMO0321.
- H(+) + NADH(2-) + folate ⇌ dihydrofolate(2-) + NAD(+) in the intracellular. dihydrofolate:NAD+ oxidoreductase (EC 1.5.1.3), encoded by ZMO0321.
- H(+) + dihydrofolate(2-) + NADPH ⇌ NADP(+) + (6S)-5,6,7,8-tetrahydrofolate in the intracellular. 5,6,7,8-tetrahydrofolate:NADP+ oxidoreductase (EC 1.5.1.3), encoded by ZMO0321.
- H(+) + NADPH + folate ⇌ dihydrofolate(2-) + NADP(+) in the intracellular. dihydrofolate:NADP+ oxidoreductase (EC 1.5.1.3), encoded by ZMO0321.
- H(+) + (6R)-5,10-methylenetetrahydrofolate + NADPH ⇌ 5-methyltetrahydrofolate(2-) + NADP(+) in the intracellular. 5-methyltetrahydrofolate:NADP+ oxidoreductase (EC 1.5.1.20, 1.7.99.5), encoded by ZMO1747.
- L-methionine zwitterion + (6S)-5,6,7,8-tetrahydrofolate ⇌ homocysteine zwitterion + 5-methyltetrahydrofolate(2-) in the intracellular. 5-Methyltetrahydrofolate:L-homocysteine S-methyltransferase (EC 2.1.1.13, 2.1.1.14), encoded by ZMO1745 or ZMO1000.
- H(+) + NADH(2-) + (6R)-5,10-methylenetetrahydrofolate ⇌ 5-methyltetrahydrofolate(2-) + NAD(+) in the intracellular. 5-methyltetrahydrofolate:NAD+ oxidoreductase (EC 1.5.1.20), encoded by ZMO1747.
- 2 H(+) + 2 reduced ferredoxin + (6R)-5,10-methylenetetrahydrofolate ⇌ 2 oxidized ferredoxin + 5-methyltetrahydrofolate(2-) in the intracellular. 5-methyltetrahydrofolate:ferredoxin oxidoreductase (EC 1.5.7.1), encoded by ZMO1747.
- 2 H(+) + 2 NADH(2-) + folate ⇌ (6S)-5,6,7,8-tetrahydrofolate + 2 NAD(+) in the intracellular. 5,6,7,8-tetrahydrofolate:NAD+ oxidoreductase (EC 1.5.1.3), encoded by ZMO0321.
- (6R)-5,10-methylenetetrahydrofolate + NAD(+) ⇌ NADH(2-) + (6R)-5,10-methenyltetrahydrofolate in the intracellular. 5,10-methylenetetrahydrofolate:NAD+ oxidoreductase (EC 1.5.1.15, 1.5.1.5), encoded by ZMO0914.
- H2O + N(1)-(5-phospho-D-ribosyl)glycinamide(1-) + (6R)-5,10-methenyltetrahydrofolate ⇌ 2 H(+) + N(2)-formyl-N(1)-(5-phospho-D-ribosyl)glycinamide(2-) + (6S)-5,6,7,8-tetrahydrofolate in the intracellular. R04326 (EC 2.1.2.2), encoded by ZMO0708.
- H(+) + N(2)-formyl-N(1)-(5-phospho-D-ribosyl)glycinamide(2-) + (6S)-5,6,7,8-tetrahydrofolate ⇌ 10-formyltetrahydrofolate(2-) + N(1)-(5-phospho-D-ribosyl)glycinamide(1-) in the intracellular. 10-Formyltetrahydrofolate:5'-phosphoribosylglycinamide formyltransferase (EC 2.1.2.2), encoded by ZMO0708 or ZMO0027 or ZMO0454.
- 10-formyltetrahydrofolate(2-) + 5-amino-1-(5-phospho-D-ribosyl)imidazole-4-carboxamide(2-) ⇌ 5-formamido-1-(5-phospho-D-ribosyl)imidazole-4-carboxamide(2-) + (6S)-5,6,7,8-tetrahydrofolate in the intracellular. 10-Formyltetrahydrofolate:5'-phosphoribosyl-5-amino-4-imidazolecarboxamide formyltransferase (EC 2.1.2.3), encoded by ZMO0027 or ZMO0454 or ZMO0708.
- (6R)-5,10-methylenetetrahydrofolate + H2O + glycine ⇌ L-serine + (6S)-5,6,7,8-tetrahydrofolate in the intracellular. 5,10-Methylenetetrahydrofolate:glycine hydroxymethyltransferase (EC 2.1.2.1), encoded by ZMO1201.
- (6S)-5,6,7,8-tetrahydrofolate + N-formylmethionyl-tRNA(fMet) ⇌ 10-formyltetrahydrofolate(2-) + Met-tRNA(Met) in the intracellular. 10-Formyltetrahydrofolate:L-methionyl-tRNA N-formyltransferase (EC 2.1.2.9), encoded by ZMO0811.
- H2O + (6R)-5,10-methenyltetrahydrofolate ⇌ H(+) + 10-formyltetrahydrofolate(2-) in the intracellular. 5,10-Methenyltetrahydrofolate 5-hydrolase (decyclizing) (EC 3.5.4.9, 6.3.4.3), encoded by ZMO0914.
- ATP + formate + (6S)-5,6,7,8-tetrahydrofolate ⇌ 10-formyltetrahydrofolate(2-) + ADP + phosphate in the intracellular. Formate:tetrahydrofolate ligase (ADP-forming) (EC 3.5.4.9, 6.3.4.3), encoded by ZMO0454 or ZMO0027 or ZMO0708.
- 2 H(+) + 2 NADPH + folate ⇌ 2 NADP(+) + (6S)-5,6,7,8-tetrahydrofolate in the intracellular. 5,6,7,8-tetrahydrofolate:NADP+ oxidoreductase (EC 1.5.1.3), encoded by ZMO0321.
- (6R)-5,10-methylenetetrahydrofolate + NADP(+) ⇌ (6R)-5,10-methenyltetrahydrofolate + NADPH in the intracellular. 5,10-methylenetetrahydrofolate:NADP+ oxidoreductase (EC 1.5.1.5), encoded by ZMO0914.
- H(+) + ATP + 5-Formyltetrahydrofolate ⇌ H(+) + (6R)-5,10-methenyltetrahydrofolate + ADP + phosphate in the intracellular. 5-Formyltetrahydrofolate cyclo-ligase (ADP-forming) (EC 6.3.3.2), encoded by ZMO0215.
- D-alanine zwitterion + (6R)-5,10-methylenetetrahydrofolate + H2O ⇌ 2-methylserine zwitterion + (6S)-5,6,7,8-tetrahydrofolate in the intracellular. 5,10-Methylenetetrahydrofolate:D-alanine 2-hydroxymethyltransferase (EC 2.1.2.7), encoded by ZMO1201.
- NH4(+) + dihydrolipoylprotein + (6R)-5,10-methylenetetrahydrofolate ⇌ (6S)-5,6,7,8-tetrahydrofolate + S(8)-aminomethyldihydrolipoylprotein in the intracellular. S-aminomethyldihydrolipoylprotein:(6S)-tetrahydrofolate aminomethyltransferase (ammonia-forming) (EC 2.1.2.10), encoded by ZMO1201.

Genes: ZMO0708, ZMO0027, ZMO0454, ZMO1755, ZMO1201, ZMO1745, ZMO1000, ZMO0321, ZMO1747, ZMO0914, ZMO0215, ZMO0811